blankName (saracardoso/Metabolic_Models): Leukotriene metabolism (part 1 of 2)
Organism: Homo sapiens
169 reactions and 205 genes.

1. MAR01084, EC 2.3.2.2
   H+ + leukotriene C4 -> 5-L-gamma-glutamyl + LTD4  (extracellular)
   Genes: GGT5 or GGT1 or GGTLC2 or GGT7 or GGT2P or GGTLC1 or GGT6
   Evidence: PMID 6122208 Closed in the default model.

2. MAR01085, EC 3.4.13.19
   H2O + LTD4 -> glycine + leukotriene E4  (extracellular)
   Genes: DPEP1 or DPEP3 or DPEP2
   Evidence: PMID 3563417, 6293969 Closed in the default model.

3. MAR01088, EC 2.3.1.-
   CoA + H+ + N-acetyl-LTE4 <-> acetyl-CoA + leukotriene E4  (cytosol)
   Genes: ZDHHC6 or HHAT or LPCAT2 or NAT14 or SH3GLB1 or ZDHHC8 or PNPLA3 or NAA10 or PORCN or ZDHHC15 or PLA2G15 or ZDHHC2 or YKT6 or NAT9 or NAA40 or LPCAT3 or NAA50 or NAA60 or LPGAT1 or MBOAT7 or PLAAT2 or NAT10 or ZDHHC4 or ESCO1 or MBOAT2 or NAT8 or LIPT1 or LPCAT1 or ZDHHC7 or ZDHHC5 or ZDHHC1 or ZDHHC12 or ZDHHC3 or ZDHHC19 or NAT16 or ZDHHC16 or ESCO2 or MBOAT1 or LCLAT1 or NAA20 or ZDHHC24 or ZDHHC14 or ZDHHC21 or LPCAT4 or ZDHHC13 or ZDHHC22 or MBOAT4 or ZDHHC20 or DGAT2L6 or ZDHHC23 or SATL1 or ZDHHC17 or ZDHHC9 or ZDHHC11 or GLYATL3 or ZDHHC18 or ZDHHC11B or NAA80
   Evidence: PMID 9870464, 9755286, 10833489, 9526099

4. MAR01087
   H+ + leukotriene E4 -> 11-trans-LTE4  (cytosol)

5. MAR01091, EC 2.3.1.-
   CoA + H+ + N-acetyl-LTE4 <-> acetyl-CoA + leukotriene E4  (nucleus)
   Genes: ZDHHC6 or HHAT or LPCAT2 or NAT14 or SH3GLB1 or ZDHHC8 or PNPLA3 or NAA10 or PORCN or ZDHHC15 or PLA2G15 or ZDHHC2 or YKT6 or NAT9 or NAA40 or LPCAT3 or NAA50 or NAA60 or LPGAT1 or MBOAT7 or PLAAT2 or NAT10 or ZDHHC4 or ESCO1 or MBOAT2 or NAT8 or LIPT1 or LPCAT1 or ZDHHC7 or ZDHHC5 or ZDHHC1 or ZDHHC12 or ZDHHC3 or ZDHHC19 or NAT16 or ZDHHC16 or ESCO2 or MBOAT1 or LCLAT1 or NAA20 or ZDHHC24 or ZDHHC14 or ZDHHC21 or LPCAT4 or ZDHHC13 or ZDHHC22 or MBOAT4 or ZDHHC20 or DGAT2L6 or ZDHHC23 or SATL1 or ZDHHC17 or ZDHHC9 or ZDHHC11 or GLYATL3 or ZDHHC18 or ZDHHC11B or NAA80
   Evidence: PMID 9870464, 9755286, 10833489, 9526099

6. MAR01093, EC 1.13.11.31, 1.13.11.34
   5,6-epoxytetraene + H2O + NADP+ -> H+ + leukotriene A4 + NADPH + O2  (cytosol)
   Genes: ALOX5 or ALOX12
   Evidence: PMID 10224163, 9870464, 11323741 Closed in the default model.

7. MAR01080, EC 3.3.2.6, 3.4.11.6
   H2O + leukotriene A4 -> leukotriene B4  (cytosol)
   Genes: LTA4H or RNPEP
   Evidence: PMID 6490615, 2995393 Closed in the default model.

8. MAR01100, EC 1.1.1.184
   leukotriene B4 + NAD+ -> 12-keto-LTB4 + H+ + NADH  (cytosol)
   Genes: DHRS4 or CBR1 or CBR3
   Evidence: PMID 9862787, 11368003, 9799565

9. MAR01107, EC 1.14.13.30
   12-keto-LTB4 + H+ + NADPH + O2 -> 12-oxo-20-hydroxy-LTB4 + H2O + NADP+  (cytosol)
   Genes: CYP4F11 or CYP4F22 or CYP4F2 or CYP4F8 or CYP4F3
   Evidence: PMID 9799565, 9862787, 11368003

10. MAR01109, EC 1.14.13.30
   12-oxo-20-hydroxy-LTB4 + H+ + NADPH + O2 -> 12-oxo-20-dihydroxy-LTB4 + H2O + NADP+  (cytosol)
   Genes: CYP4F11 or CYP4F22 or CYP4F2 or CYP4F8 or CYP4F3
   Evidence: PMID 9799565, 9862787, 11368003

11. MAR01111, EC 1.14.13.30
   12-oxo-20-dihydroxy-LTB4 + H+ + NADPH + O2 -> 12-oxo-20-trihydroxy-LTB4 + H2O + NADP+  (cytosol)
   Genes: CYP4F11 or CYP4F22 or CYP4F2 or CYP4F8 or CYP4F3
   Evidence: PMID 9799565, 9862787, 11368003

12. MAR01114
   12-oxo-20-carboxy-LTB4 + H+ + H2O <-> 12-oxo-20-trihydroxy-LTB4  (cytosol)
   Evidence: PMID 9799565, 9862787, 11368003

13. MAR01113
   12,20-dioxo-LTB4 + H2O <-> 12-oxo-20-dihydroxy-LTB4  (cytosol)
   Evidence: PMID 9799565, 9862787, 11368003

14. MAR01119, EC 2.5.1.18
   12-keto-LTB4 + GSH <-> 12-oxo-c-LTB3  (cytosol)
   Genes: MGST1 or GSTO2 or GSTP1 or MGST2 or GSTT2 or GSTZ1 or GSTT2B or GSTM1 or GSTM5 or GSTM3 or MGST3 or PTGES or GSTO1 or HPGDS or GSTM4 or GSTA4 or GSTA3 or GSTA5 or GSTK1 or GSTM2 or GSTA1 or GSTA2
   Evidence: PMID 8244977

15. MAR01123, EC 1.1.1.184
   10,11-dihydro-12R-hydroxy-LTC4 + NADP+ <-> 12-oxo-c-LTB3 + H+ + NADPH  (cytosol)
   Genes: DHRS4 or CBR1 or CBR3
   Evidence: PMID 8244977

16. MAR01228, EC 1.3.1.-
   12-keto-LTB4 + H+ + NADH -> 10,11-dihydro-12-oxo-LTB4 + NAD+  (cytosol)
   Genes: PTGR1 or HSD17B12 or TECRL
   Evidence: PMID 9862787, 8244977

17. MAR01231, EC 1.1.1.184
   10,11-dihydro-12-oxo-LTB4 + H+ + NADPH -> 10,11-dihydro-LTB4 + NADP+  (cytosol)
   Genes: DHRS4 or CBR1 or CBR3
   Evidence: PMID 9862787, 8244977

18. MAR01234, EC 1.14.13.30
   10,11-dihydro-LTB4 + H+ + NADPH + O2 -> 20-OH-10,11-dihydro-LTB4 + H2O + NADP+  (cytosol)
   Genes: CYP4F11 or CYP4F22 or CYP4F2 or CYP4F8 or CYP4F3
   Evidence: PMID 9862787, 8244977 Closed in the default model.

19. MAR01236, EC 1.14.13.30
   20-OH-10,11-dihydro-LTB4 + H+ + NADPH + O2 -> 10,11-dihydro-20-dihydroxy-LTB4 + H2O + NADP+  (cytosol)
   Genes: CYP4F11 or CYP4F22 or CYP4F2 or CYP4F8 or CYP4F3
   Evidence: PMID 9862787, 8244977

20. MAR01238, EC 1.14.13.30
   10,11-dihydro-20-dihydroxy-LTB4 + H+ + NADPH + O2 -> 10,11-dihydro-20-trihydroxy-LTB4 + H2O + NADP+  (cytosol)
   Genes: CYP4F11 or CYP4F22 or CYP4F2 or CYP4F8 or CYP4F3
   Evidence: PMID 9862787, 8244977

21. MAR01241
   10,11-dihydro-20-trihydroxy-LTB4 <-> 20-COOH-10,11-dihydro-LTB4 + H+ + H2O  (cytosol)

22. MAR01244, EC 1.1.1.184
   20-COOH-10,11-dihydro-LTB4 + NADP+ -> 20-COOH-LTB4 + H+ + NADPH  (cytosol)
   Genes: DHRS4 or CBR1 or CBR3
   Evidence: PMID 9862787, 8847485 Closed in the default model.

23. MAR01132, EC 1.2.1.3
   20-COOH-LTB4 + 2 H+ + NADH -> 20-oxo-LTB4 + H2O + NAD+  (cytosol)
   Genes: ALDH3A2 or ALDH2 or ALDH1B1 or ALDH9A1 or ALDH7A1
   Evidence: PMID 9799565, 9862787, 11368003 Closed in the default model.

24. MAR01248, EC 6.2.1.3
   20-COOH-LTB4 + ATP + CoA -> 20-CoA-20-oxo-LTB4 + AMP + PPi  (cytosol)
   Genes: ACSL4 or ACSBG1 or ACSL3 or ACSBG2 or SLC27A2 or ACSL1 or ACSL6 or ACSL5 or MEIKIN
   Evidence: PMID 9784915 Closed in the default model.

25. MAR01263, EC 6.2.1.3
   10,11-dihydro-LTB4-CoA + AMP + PPi <-> 10,11-dihydro-LTB4 + ATP + CoA  (cytosol)
   Genes: ACSL4 or ACSBG1 or ACSL3 or ACSBG2 or SLC27A2 or ACSL1 or ACSL6 or ACSL5 or MEIKIN
   Evidence: PMID 9784915

26. MAR01126, EC 1.14.13.30
   H+ + leukotriene B4 + NADPH + O2 -> 20-OH-LTB4 + H2O + NADP+  (cytosol)
   Genes: CYP4F11 or CYP4F22 or CYP4F2 or CYP4F8 or CYP4F3

27. MAR01129, EC 1.1.1.1
   20-OH-LTB4 + NAD+ -> 20-oxo-LTB4 + H+ + NADH  (cytosol)
   Genes: ADHFE1 or ADH6 or ADH1A or ADH7 or ADH1B or ADH5 or ADH4 or ADH1C
   Evidence: PMID 9862787, 11368003, 9799565 Closed in the default model.

28. MAR01137, EC 1.14.13.30
   20-OH-LTB4 + H+ + NADPH + O2 -> 20-dihydroxy-LTB4 + H2O + NADP+  (cytosol)
   Genes: CYP4F11 or CYP4F22 or CYP4F2 or CYP4F8 or CYP4F3
   Evidence: PMID 9799565, 9862787, 11368003

29. MAR01139, EC 1.14.13.30
   20-dihydroxy-LTB4 + H+ + NADPH + O2 -> 20-trihydroxy-LTB4 + H2O + NADP+  (cytosol)
   Genes: CYP4F11 or CYP4F22 or CYP4F2 or CYP4F8 or CYP4F3
   Evidence: PMID 9799565, 9862787, 11368003

30. MAR01081, EC 4.4.1.20
   GSH + leukotriene A4 -> leukotriene C4  (cytosol)
   Genes: LTC4S
   Evidence: PMID 8052639, 7937884

31. MAR04796, EC 2.3.2.2
   H2O + leukotriene C4 -> glutamate + LTD4  (cytosol)
   Genes: GGT5 or GGT1 or GGTLC2 or GGT7 or GGT2P or GGT6 or GGTLC3
   Evidence: PMID 1968061 Closed in the default model.

32. MAR01092
   H2O + leukotriene A4 -> 12-epi-LTB4  (cytosol)

33. MAR01096, EC 1.13.11.31, 1.13.11.34
   H+ + leukotriene A4 + NADPH + O2 -> 5,6-epoxytetraene + H2O + NADP+  (nucleus)
   Genes: ALOX5 or ALOX12
   Evidence: PMID 10224163, 9870464, 11323741 Closed in the default model.

34. MAR01098, EC 1.1.1.-
   13,14-dihydro-15-oxo-lipoxin A4 + NADP+ <-> 15-oxo-lipoxin A4 + H+ + NADPH  (cytosol)
   Genes: HSD17B14 or HSD3B7 or DHRS2 or HTATIP2 or RDH10 or MDH1B or RDH12 or CBR4 or CTBP1 or RDH13 or BDH2 or HSD11B1L or SDR9C7 or SDR16C5 or HSD11B2 or SDR42E2 or SDR42E1 or WWOX or AKR1C1 or ADH5 or AKR1B10 or HSD17B11 or AKR1C4 or HSD17B8 or AKR1B15 or RDH14
   Evidence: PMID 10837478

35. MAR01097, EC 1.1.1.141
   15-oxo-lipoxin A4 + H+ + NADH <-> lipoxin A4 + NAD+  (cytosol)
   Genes: HPGD

36. MAR01099, EC 1.1.1.141
   13,14-dihydro-15-oxo-lipoxin A4 + H+ + NADPH <-> 13,14-dihydro-lipoxin A4 + NADP+  (cytosol)
   Genes: HPGD

37. MAR01101, EC 1.1.1.184
   leukotriene B4 + NAD+ -> 12-keto-LTB4 + H+ + NADH  (mitochondria)
   Genes: DHRS4 or CBR1 or CBR3
   Evidence: PMID 9862787, 11368003, 9799565 Closed in the default model.

38. MAR01120, EC 2.5.1.18
   12-keto-LTB4 + GSH <-> 12-oxo-c-LTB3  (mitochondria)
   Genes: MGST1 or GSTO2 or GSTP1 or MGST2 or GSTT2 or GSTZ1 or GSTT2B or GSTM1 or GSTM5 or GSTM3 or MGST3 or PTGES or GSTO1 or HPGDS or GSTM4 or GSTA4 or GSTA3 or GSTA5 or GSTK1 or GSTM2 or GSTA1 or GSTA2
   Evidence: PMID 8244977

39. MAR01124, EC 1.1.1.184
   10,11-dihydro-12R-hydroxy-LTC4 + NADP+ <-> 12-oxo-c-LTB3 + H+ + NADPH  (mitochondria)
   Genes: DHRS4 or CBR1 or CBR3
   Evidence: PMID 8244977

40. MAR01229, EC 1.3.1.-
   12-keto-LTB4 + H+ + NADH -> 10,11-dihydro-12-oxo-LTB4 + NAD+  (mitochondria)
   Genes: PTGR1 or HSD17B12 or TECRL
   Evidence: PMID 9862787, 8244977 Closed in the default model.

41. MAR01232, EC 1.1.1.184
   10,11-dihydro-12-oxo-LTB4 + H+ + NADPH -> 10,11-dihydro-LTB4 + NADP+  (mitochondria)
   Genes: DHRS4 or CBR1 or CBR3
   Evidence: PMID 9862787, 8244977 Closed in the default model.

42. MAR01102, EC 1.1.1.184
   leukotriene B4 + NADP+ -> 12-keto-LTB4 + H+ + NADPH  (mitochondria)
   Genes: DHRS4 or CBR1 or CBR3
   Evidence: PMID 7929234, 1326548

43. MAR01103, EC 1.1.1.184
   leukotriene B4 + NAD+ -> 12-keto-LTB4 + H+ + NADH  (endoplasmic reticulum)
   Genes: DHRS4 or CBR1 or CBR3
   Evidence: PMID 9862787, 11368003, 9799565

44. MAR01108, EC 1.14.13.30
   12-keto-LTB4 + H+ + NADPH + O2 -> 12-oxo-20-hydroxy-LTB4 + H2O + NADP+  (endoplasmic reticulum)
   Genes: CYP4F11 or CYP4F22 or CYP4F2 or CYP4F8 or CYP4F3
   Evidence: PMID 9799565, 9862787, 11368003

45. MAR01110, EC 1.14.13.30
   12-oxo-20-hydroxy-LTB4 + H+ + NADPH + O2 -> 12-oxo-20-dihydroxy-LTB4 + H2O + NADP+  (endoplasmic reticulum)
   Genes: CYP4F11 or CYP4F22 or CYP4F2 or CYP4F8 or CYP4F3
   Evidence: PMID 9799565, 9862787, 11368003

46. MAR01112, EC 1.14.13.30
   12-oxo-20-dihydroxy-LTB4 + H+ + NADPH + O2 -> 12-oxo-20-trihydroxy-LTB4 + H2O + NADP+  (endoplasmic reticulum)
   Genes: CYP4F11 or CYP4F22 or CYP4F2 or CYP4F8 or CYP4F3
   Evidence: PMID 9799565, 9862787, 11368003

47. MAR01115
   12-oxo-20-carboxy-LTB4 + H+ + H2O <-> 12-oxo-20-trihydroxy-LTB4  (endoplasmic reticulum)
   Evidence: PMID 9799565, 9862787, 11368003

48. MAR01121, EC 2.5.1.18
   12-keto-LTB4 + GSH <-> 12-oxo-c-LTB3  (endoplasmic reticulum)
   Genes: MGST1 or GSTO2 or GSTP1 or MGST2 or GSTT2 or GSTZ1 or GSTT2B or GSTM1 or GSTM5 or GSTM3 or MGST3 or PTGES or GSTO1 or HPGDS or GSTM4 or GSTA4 or GSTA3 or GSTA5 or GSTK1 or GSTM2 or GSTA1 or GSTA2
   Evidence: PMID 8244977

49. MAR01105, EC 1.1.1.184
   leukotriene B4 + NADP+ -> 12-keto-LTB4 + H+ + NADPH  (peroxisome)
   Genes: DHRS4 or CBR1 or CBR3
   Evidence: PMID 7929234, 1326548

50. MAR01122, EC 2.5.1.18
   12-keto-LTB4 + GSH <-> 12-oxo-c-LTB3  (peroxisome)
   Genes: MGST1 or GSTO2 or GSTP1 or MGST2 or GSTT2 or GSTZ1 or GSTT2B or GSTM1 or GSTM5 or GSTM3 or MGST3 or PTGES or GSTO1 or HPGDS or GSTM4 or GSTA4 or GSTA3 or GSTA5 or GSTK1 or GSTM2 or GSTA1 or GSTA2
   Evidence: PMID 8244977

51. MAR01125, EC 1.1.1.184
   10,11-dihydro-12R-hydroxy-LTC4 + NADP+ <-> 12-oxo-c-LTB3 + H+ + NADPH  (peroxisome)
   Genes: DHRS4 or CBR1 or CBR3
   Evidence: PMID 8244977

52. MAR01230, EC 1.3.1.-
   12-keto-LTB4 + H+ + NADH -> 10,11-dihydro-12-oxo-LTB4 + NAD+  (peroxisome)
   Genes: PTGR1 or HSD17B12 or TECRL
   Evidence: PMID 9862787, 8244977

53. MAR01233, EC 1.1.1.184
   10,11-dihydro-12-oxo-LTB4 + H+ + NADPH -> 10,11-dihydro-LTB4 + NADP+  (peroxisome)
   Genes: DHRS4 or CBR1 or CBR3
   Evidence: PMID 9862787, 8244977

54. MAR01266, EC 6.2.1.3
   10,11-dihydro-LTB4-CoA + AMP + PPi <-> 10,11-dihydro-LTB4 + ATP + CoA  (peroxisome)
   Genes: ACSL4 or ACSBG1 or ACSL3 or ACSBG2 or SLC27A2 or ACSL1 or ACSL6 or ACSL5 or MEIKIN
   Evidence: PMID 9784915

55. MAR01282, EC 1.1.1.184
   10,11-dihydro-12-epi-LTB4 + NADP+ <-> 10,11-dihydro-12-oxo-LTB4 + H+ + NADPH  (peroxisome)
   Genes: DHRS4 or CBR1 or CBR3

56. MAR01106, EC 1.1.1.184
   leukotriene B4 + NAD+ -> 12-keto-LTB4 + H+ + NADH  (peroxisome)
   Genes: DHRS4 or CBR1 or CBR3
   Evidence: PMID 9862787, 11368003, 9799565 Closed in the default model.

57. MAR01116, EC 1.1.1.184
   12-oxo-10,11-dihydro-20-COOH-LTB4 + NADP+ <-> 12-oxo-20-carboxy-LTB4 + H+ + NADPH  (cytosol)
   Genes: DHRS4 or CBR1 or CBR3
   Evidence: PMID 8244977, 9862787

58. MAR01117, EC 1.1.1.184
   12-oxo-10,11-dihydro-20-COOH-LTB4 + NADP+ <-> 12-oxo-20-carboxy-LTB4 + H+ + NADPH  (endoplasmic reticulum)
   Genes: DHRS4 or CBR1 or CBR3
   Evidence: PMID 8244977, 9862787

59. MAR01127, EC 1.14.13.30
   H+ + leukotriene B4 + NADPH + O2 -> 20-OH-LTB4 + H2O + NADP+  (mitochondria)
   Genes: CYP4F11 or CYP4F22 or CYP4F2 or CYP4F8 or CYP4F3 Closed in the default model.

60. MAR01130, EC 1.1.1.1
   20-OH-LTB4 + NAD+ -> 20-oxo-LTB4 + H+ + NADH  (mitochondria)
   Genes: ADHFE1 or ADH6 or ADH1A or ADH7 or ADH1B or ADH5 or ADH4 or ADH1C
   Evidence: PMID 9862787, 11368003, 9799565 Closed in the default model.

61. MAR01128, EC 1.14.13.30
   H+ + leukotriene B4 + NADPH + O2 -> 20-OH-LTB4 + H2O + NADP+  (endoplasmic reticulum)
   Genes: CYP4F11 or CYP4F22 or CYP4F2 or CYP4F8 or CYP4F3 Closed in the default model.

62. MAR01131, EC 1.1.1.1
   20-OH-LTB4 + NAD+ -> 20-oxo-LTB4 + H+ + NADH  (endoplasmic reticulum)
   Genes: ADHFE1 or ADH6 or ADH1A or ADH7 or ADH1B or ADH5 or ADH4 or ADH1C
   Evidence: PMID 9862787, 11368003, 9799565 Closed in the default model.

63. MAR01138, EC 1.14.13.30
   20-OH-LTB4 + H+ + NADPH + O2 -> 20-dihydroxy-LTB4 + H2O + NADP+  (endoplasmic reticulum)
   Genes: CYP4F11 or CYP4F22 or CYP4F2 or CYP4F8 or CYP4F3
   Evidence: PMID 9799565, 9862787, 11368003 Closed in the default model.

64. MAR01136
   20-dihydroxy-LTB4 -> 20-oxo-LTB4 + H2O  (endoplasmic reticulum)
   Evidence: PMID 9799565, 9862787, 11368003 Closed in the default model.

65. MAR01140, EC 1.14.13.30
   20-dihydroxy-LTB4 + H+ + NADPH + O2 -> 20-trihydroxy-LTB4 + H2O + NADP+  (endoplasmic reticulum)
   Genes: CYP4F11 or CYP4F22 or CYP4F2 or CYP4F8 or CYP4F3
   Evidence: PMID 9799565, 9862787, 11368003 Closed in the default model.

66. MAR01134, EC 1.2.1.3
   20-COOH-LTB4 + 2 H+ + NADH -> 20-oxo-LTB4 + H2O + NAD+  (endoplasmic reticulum)
   Genes: ALDH3A2 or ALDH2 or ALDH1B1 or ALDH9A1 or ALDH7A1
   Evidence: PMID 9799565, 9862787, 11368003 Closed in the default model.

67. MAR01142
   20-COOH-LTB4 + H+ + H2O -> 20-trihydroxy-LTB4  (endoplasmic reticulum)
   Evidence: PMID 9799565, 9862787, 11368003 Closed in the default model.

68. MAR01146, EC 1.1.1.184
   5-oxo-6-trans-LTB4 + H+ + NADPH <-> 6-trans-LTB4 + NADP+  (cytosol)
   Genes: DHRS4 or CBR1 or CBR3
   Evidence: PMID 9694844

69. MAR01147, EC 1.1.1.184
   5-oxo-6-trans-LTB4 + H+ + NADPH <-> 6-trans-LTB4 + NADP+  (mitochondria)
   Genes: DHRS4 or CBR1 or CBR3
   Evidence: PMID 9694844

70. MAR01148, EC 1.1.1.184
   5-oxo-6-trans-LTB4 + H+ + NADPH <-> 6-trans-LTB4 + NADP+  (peroxisome)
   Genes: DHRS4 or CBR1 or CBR3
   Evidence: PMID 9694844

71. MAR01149
   5-oxo-6-trans-LTB4 + H+ + NADPH <-> 6,7-dihydro-5-oxo-LTB4 + NADP+  (cytosol)
   Genes: CYP3A43 or CYP2D6 or CYP3A5 or CYP2C18 or CYP2E1 or CYP2J2 or CYP19A1 or CYP1B1 or CYP2C9 or CYP2C8 or CYP1A1 or CYP1A2 or CYP4B1 or CYP2U1 or CYP3A4 or CYP3A7 or CYP2S1 or CYP4F11 or CYP4Z1 or CYP4F12 or CYP4X1 or CYP4F8 or CYP2B6 or CYP2F1 or CYP2A13 or CYP2A7 or CYP2A6 or CYP3A7-CYP3A51P

72. MAR01153, EC 1.14.14.1
   6,7-dihydro-5-oxo-LTB4 + H+ + NADPH <-> 6,7-dihydro-LTB4 + NADP+  (cytosol)
   Genes: CYP3A43 or CYP2D6 or CYP3A5 or CYP2C18 or CYP2E1 or CYP2J2 or CYP19A1 or CYP1B1 or CYP2C9 or CYP2C8 or CYP1A1 or CYP1A2 or CYP4B1 or CYP2U1 or CYP3A4 or CYP3A7 or CYP2C19 or CYP2S1 or CYP4F11 or CYP4Z1 or CYP4F12 or CYP4X1 or CYP4F8 or CYP2B6 or CYP2F1 or CYP2A13 or CYP2A7 or CYP2A6 or CYP3A7-CYP3A51P
   Evidence: PMID 9694844

73. MAR01157, EC 6.2.1.3
   5-oxo-12(R)-hydroxy-eicosa-(8E,10E,14Z)-trienoyl-CoA + AMP + PPi <-> 6,7-dihydro-5-oxo-LTB4 + ATP + CoA  (cytosol)
   Genes: ACSL4 or ACSBG1 or ACSL3 or ACSBG2 or SLC27A2 or ACSL1 or ACSL6 or ACSL5 or MEIKIN
   Evidence: PMID 9784915

74. MAR01150
   5-oxo-6-trans-LTB4 + H+ + NADPH <-> 6,7-dihydro-5-oxo-LTB4 + NADP+  (mitochondria)
   Genes: CYP3A43 or CYP2D6 or CYP3A5 or CYP2C18 or CYP2E1 or CYP2J2 or CYP19A1 or CYP1B1 or CYP2C9 or CYP2C8 or CYP1A1 or CYP1A2 or CYP4B1 or CYP2U1 or CYP3A4 or CYP3A7 or CYP2S1 or CYP4F11 or CYP4Z1 or CYP4F12 or CYP4X1 or CYP4F8 or CYP2B6 or CYP2F1 or CYP2A13 or CYP2A7 or CYP2A6 or CYP3A7-CYP3A51P

75. MAR01154, EC 1.14.14.1
   6,7-dihydro-5-oxo-LTB4 + H+ + NADPH <-> 6,7-dihydro-LTB4 + NADP+  (mitochondria)
   Genes: CYP3A43 or CYP2D6 or CYP3A5 or CYP2C18 or CYP2E1 or CYP2J2 or CYP19A1 or CYP1B1 or CYP2C9 or CYP2C8 or CYP1A1 or CYP1A2 or CYP4B1 or CYP2U1 or CYP3A4 or CYP3A7 or CYP2C19 or CYP2S1 or CYP4F11 or CYP4Z1 or CYP4F12 or CYP4X1 or CYP4F8 or CYP2B6 or CYP2F1 or CYP2A13 or CYP2A7 or CYP2A6 or CYP3A7-CYP3A51P
   Evidence: PMID 9694844

76. MAR01158, EC 6.2.1.3
   5-oxo-12(R)-hydroxy-eicosa-(8E,10E,14Z)-trienoyl-CoA + AMP + PPi <-> 6,7-dihydro-5-oxo-LTB4 + ATP + CoA  (mitochondria)
   Genes: ACSL4 or ACSBG1 or ACSL3 or ACSBG2 or SLC27A2 or ACSL1 or ACSL6 or ACSL5 or MEIKIN
   Evidence: PMID 9784915

77. MAR01151
   5-oxo-6-trans-LTB4 + H+ + NADPH <-> 6,7-dihydro-5-oxo-LTB4 + NADP+  (endoplasmic reticulum)
   Genes: CYP3A43 or CYP2D6 or CYP3A5 or CYP2C18 or CYP2E1 or CYP2J2 or CYP19A1 or CYP1B1 or CYP2C9 or CYP2C8 or CYP1A1 or CYP1A2 or CYP4B1 or CYP2U1 or CYP3A4 or CYP3A7 or CYP2S1 or CYP4F11 or CYP4Z1 or CYP4F12 or CYP4X1 or CYP4F8 or CYP2B6 or CYP2F1 or CYP2A13 or CYP2A7 or CYP2A6 or CYP3A7-CYP3A51P

78. MAR01155, EC 1.14.14.1
   6,7-dihydro-5-oxo-LTB4 + H+ + NADPH <-> 6,7-dihydro-LTB4 + NADP+  (endoplasmic reticulum)
   Genes: CYP3A43 or CYP2D6 or CYP3A5 or CYP2C18 or CYP2E1 or CYP2J2 or CYP19A1 or CYP1B1 or CYP2C9 or CYP2C8 or CYP1A1 or CYP1A2 or CYP4B1 or CYP2U1 or CYP3A4 or CYP3A7 or CYP2C19 or CYP2S1 or CYP4F11 or CYP4Z1 or CYP4F12 or CYP4X1 or CYP4F8 or CYP2B6 or CYP2F1 or CYP2A13 or CYP2A7 or CYP2A6 or CYP3A7-CYP3A51P
   Evidence: PMID 9694844

79. MAR01152
   5-oxo-6-trans-LTB4 + H+ + NADPH <-> 6,7-dihydro-5-oxo-LTB4 + NADP+  (peroxisome)
   Genes: CYP3A43 or CYP2D6 or CYP3A5 or CYP2C18 or CYP2E1 or CYP2J2 or CYP19A1 or CYP1B1 or CYP2C9 or CYP2C8 or CYP1A1 or CYP1A2 or CYP4B1 or CYP2U1 or CYP3A4 or CYP3A7 or CYP2S1 or CYP4F11 or CYP4Z1 or CYP4F12 or CYP4X1 or CYP4F8 or CYP2B6 or CYP2F1 or CYP2A13 or CYP2A7 or CYP2A6 or CYP3A7-CYP3A51P

80. MAR01156, EC 1.14.14.1
   6,7-dihydro-5-oxo-LTB4 + H+ + NADPH <-> 6,7-dihydro-LTB4 + NADP+  (peroxisome)
   Genes: CYP3A43 or CYP2D6 or CYP3A5 or CYP2C18 or CYP2E1 or CYP2J2 or CYP19A1 or CYP1B1 or CYP2C9 or CYP2C8 or CYP1A1 or CYP1A2 or CYP4B1 or CYP2U1 or CYP3A4 or CYP3A7 or CYP2C19 or CYP2S1 or CYP4F11 or CYP4Z1 or CYP4F12 or CYP4X1 or CYP4F8 or CYP2B6 or CYP2F1 or CYP2A13 or CYP2A7 or CYP2A6 or CYP3A7-CYP3A51P
   Evidence: PMID 9694844

81. MAR01160, EC 6.2.1.3
   5-oxo-12(R)-hydroxy-eicosa-(8E,10E,14Z)-trienoyl-CoA + AMP + PPi <-> 6,7-dihydro-5-oxo-LTB4 + ATP + CoA  (peroxisome)
   Genes: ACSL4 or ACSBG1 or ACSL3 or ACSBG2 or SLC27A2 or ACSL1 or ACSL6 or ACSL5 or MEIKIN
   Evidence: PMID 9784915

82. MAR01159, EC 6.2.1.3
   5-oxo-12(R)-hydroxy-eicosa-(8E,10E,14Z)-trienoyl-CoA + AMP + PPi -> 6,7-dihydro-5-oxo-LTB4 + ATP + CoA  (endoplasmic reticulum)
   Genes: ACSL4 or ACSBG1 or ACSL3 or ACSBG2 or SLC27A2 or ACSL1 or ACSL6 or ACSL5 or MEIKIN
   Evidence: PMID 9784915 Closed in the default model.